blankName (saracardoso/Metabolic_Models): Miscellaneous
Organism: Homo sapiens
53 reactions and 68 genes.

- CO2 + H2O → carbonate in the extracellular. MAR05407 (EC 4.2.1.1), encoded by CA12 or CA2 or CA9 or CA14 or CA6 or CA1 or NAE1 or CA3 or CA4 or CA7 or CA5B or CA5A or CA8 or CA13. PMID 10938543, 11493685, 12713833, 12747791, 14640555, 17259996, 17504134, 17826101, 7011879, 7672338. Closed in the default model.
- carbonate → H+ + HCO3- in the extracellular. MAR05409, no gene assigned. Closed in the default model.
- CO2 + H2O → H+ + HCO3- in the cytosol. MAR03955 (EC 4.2.1.1), encoded by CA12 or CA2 or CA9 or CA14 or CA6 or CA1 or NAE1 or CA3 or CA4 or CA7 or CA5B or CA5A or CA8 or CA13. Closed in the default model.
- H+ + HCO3- → carbonate in the cytosol. MAR08749, no gene assigned. Closed in the default model.
- 2 H2O2 → 2 H2O + O2 in the peroxisome. MAR03984 (EC 1.11.1.6), encoded by CAT or ABTB2. PMID 12054464, 1657986.
- H2O2 + methanol → formaldehyde + 2 H2O in the cytosol. MAR04201 (EC 1.11.1.6, 1.11.1.7), encoded by PRDX6 or EPX or CAT or PXDN or PXDNL or LPO. PMID 12054464. Closed in the default model.
- methanol + NAD+ → formaldehyde + H+ + NADH in the cytosol. MAR04202 (EC 1.1.1.244), encoded by ADHFE1 or ADH6 or PTGR3 or ADH1A or ADH7 or ADH1B or ADH5 or ADH4 or ADH1C. Closed in the default model.
- NH4+ → H+ + NH3 in the cytosol. MAR05127, no gene assigned. Closed in the default model.
- NH4+ → H+ + NH3 in the extracellular. MAR05128, no gene assigned. Closed in the default model.
- H2O + triphosphate → H+ + Pi + PPi in the cytosol. MAR05363 (EC 3.6.1.25), no gene assigned. PMID 11278456.
- CO2 + H2O → carbonate in the cytosol. MAR05406 (EC 4.2.1.1), encoded by CA12 or CA2 or CA9 or CA14 or CA6 or CA1 or NAE1 or CA3 or CA4 or CA7 or CA5B or CA5A or CA8 or CA13. PMID 10938543, 11493685, 12713833, 12747791, 14640555, 17259996, 17504134, 17826101, 7011879, 7672338. Closed in the default model.
- H2O + PPi → H+ + 2 Pi in the nucleus. MAR07794, encoded by LHPP or PPA2 or PRUNE1 or PPA1.
- H2O + triphosphate → H+ + Pi + PPi in the mitochondria. MAR08617, no gene assigned.
- H+ + HCO3- → carbonate in the mitochondria. MAR08750, no gene assigned. Closed in the default model.
- CO2 + H2O → carbonate in the mitochondria. MAR08751 (EC 4.2.1.1), encoded by CA5B or CA5A. Closed in the default model.
- H2O2 + methanol → formaldehyde + 2 H2O in the lysosome. MAR08752 (EC 1.11.1.7, 1.11.1.8, 1.11.2.2), encoded by MPO or TPO or PRDX6 or EPX or LPO. Closed in the default model.
- H+ + NADPH + ubiquinone → NADP+ + ubiquinol in the cytosol. Thioredoxin (Ubiquinone 10) Reductase (NADPH) (EC 1.8.1.9), encoded by TXNRD1. PMID 12435734, 8577704, 8999974. Closed in the default model.
- H+ + NADH + ubiquinone → NAD+ + ubiquinol in the cytosol. Thioredoxin (Ubiquinone 10) Reductase (NADH) (EC 1.8.1.9), encoded by TXNRD1. PMID 12435734, 8577704, 8999974. Closed in the default model.
- 2 ferrocytochrome B5 + 2 H+ + O2 + palmitoyl-CoA → 2 ferricytochrome B5 + 2 H2O + palmitoleoyl-CoA in the cytosol. Steroyl Coenzyme A, Hydrogen-Donor:Oxygen Oxidoreductase Polyunsaturated Fatty Acid Biosynthesis (EC 1.14.19.1), encoded by SCD or SCD5. PMID 15907797, 17530838, 18286258. Closed in the default model.
- 2 ferrocytochrome B5 + 2 H+ + O2 + stearoyl-CoA → 2 ferricytochrome B5 + 2 H2O + oleoyl-CoA in the cytosol. Steroyl Coenzyme A, Hydrogen-Donor:Oxygen Oxidoreductase Polyunsaturated Fatty Acid Biosynthesis (EC 1.14.19.1), encoded by SCD or SCD5. PMID 15907797, 17530838, 18286258. Closed in the default model.
- 3 H2O + 6-[(1S,2R)-1,2-dihydroxy-3-triphosphooxypropyl]-7,8-dihydropterin → dihydroneopterin + 2 H+ + 3 Pi in the extracellular. 2-Amino-4-Hydroxy-6- (Erythro-1, 2, 3-Trihydroxypropyl) Dihydropteridine Triphosphate Phosphohydrolase (Alkaline Optimum) (EC 3.1.3.1), encoded by ALPL. PMID 1730777. Closed in the default model.
- H2O + NAD+ + 3,4-dihydroxymandelaldehyde → 2 H+ + NADH + 3,4-dihydroxymandelate in the mitochondria. 3, 4-Dihydroxymandelaldehyde:NAD+ Oxidoreductase Tyrosine Metabolism (EC 1.2.1.5), encoded by ALDH3B1 or ALDH3A1 or ALDH3B2 or ALDH1A3. PMID 10424772, 11958479, 3466164. Closed in the default model.
- H2O + NADP+ + 3,4-dihydroxymandelaldehyde → 2 H+ + NADPH + 3,4-dihydroxymandelate in the mitochondria. 3, 4-Dihydroxymandelaldehyde:NADP+ Oxidoreductase Tyrosine Metabolism (EC 1.2.1.5), encoded by ALDH3B1 or ALDH3A1 or ALDH3B2 or ALDH1A3. PMID 11790142, 12604221. Closed in the default model.
- H2O + NAD+ + 3-methoxy-4-hydroxyphenylacetaldehyde → 2 H+ + NADH + homovanillate in the mitochondria. 3-Methoxy-4-Hydroxyphenylacetaldehyde:NAD+ Oxidoreductase Tyrosine Metabolism (EC 1.2.1.5), encoded by ALDH3B1 or ALDH3A1 or ALDH3B2 or ALDH1A3. PMID 17379813, 18621017. Closed in the default model.
- H2O + NADP+ + 3-methoxy-4-hydroxyphenylacetaldehyde → 2 H+ + NADPH + homovanillate in the mitochondria. 3-Methoxy-4-Hydroxyphenylacetaldehyde:NADP+ Oxidoreductase Tyrosine Metabolism (EC 1.2.1.5), encoded by ALDH3B1 or ALDH3A1 or ALDH3B2 or ALDH1A3. PMID 1898068. Closed in the default model.
- H2O + NAD+ + 3-methoxy-4-hydroxyphenylglycolaldehyde → 2 H+ + NADH + vanillylmandelate in the mitochondria. 3-Methoxy-4-Hydroxyphenylglycolaldehyde:NAD+ Oxidoreductase Tyrosine Metabolism (EC 1.2.1.5), encoded by ALDH3B1 or ALDH3A1 or ALDH3B2 or ALDH1A3. PMID 17379813, 18621017. Closed in the default model.
- H2O + NADP+ + 3-methoxy-4-hydroxyphenylglycolaldehyde → 2 H+ + NADPH + vanillylmandelate in the mitochondria. 3-Methoxy-4-Hydroxyphenylglycolaldehyde:NADP+ Oxidoreductase Tyrosine Metabolism (EC 1.2.1.5), encoded by ALDH3B1 or ALDH3A1 or ALDH3B2 or ALDH1A3. PMID 17379813, 18621017. Closed in the default model.
- 4 H+ + uroporphyrinogen I ⇌ 4 CO2 + coproporphyrinogen I in the extracellular. Uroporphyrinogen I Carboxy-Lyase (EC 4.1.1.37), encoded by UROD. PMID 17360334.
- cholesterol + (2E)-hexadecenoyl-CoA → cholesterol-ester-palmn + CoA in the endoplasmic reticulum. Sterol O-Acyltransferase (EC 2.3.1.26), encoded by SOAT1 or SOAT2. PMID 2760547, 7822296, 9242919.
- sn-glycerol-3-phosphate + (2E)-hexadecenoyl-CoA → 1-acylglycerol-3P-palmn + CoA in the cytosol. Glycerol-3-Phosphate 1-O-Acyltransferase (EC 2.3.1.15), encoded by GPAT3 or GPAT4. PMID 12573444, 17170135, 17389595. Closed in the default model.
- H2O + GM1 → galactose + GM2 in the extracellular. D-Galactosyl-N-Acetyl-D-Galactosaminyl- (N-Acetylneuraminyl)-D- Galactosyl-D-Glucosylceramide Galactohydrolase (EC 3.2.1.23), encoded by GLB1. PMID 12133002, 4475632, 5810070. Closed in the default model.
- butyryl-CoA + ubiquinone → crotonyl-CoA + ubiquinol in the mitochondria. Acyl-CoA Oxidase (EC 1.3.3.6), encoded by ACOX3 or ACOX1. PMID 17603022, 1774065, 3597357, 6240978, 7876265. Closed in the default model.
- gamma-linolenoyl-CoA + 4 H+ + 2 malonyl-CoA + 2 NADPH + 2 O2 → 4 CO2 + 2 CoA + dihomo-gamma-linolenoyl-CoA + 2 H2O + 2 NADP+ in the endoplasmic reticulum. Long-Chain-Acyl Coenzyme A Dehydrogenase (EC 2.3.1.86), no gene assigned. Closed in the default model.
- H+ + H2O2 + thiocyanate → H2O + hypothiocyanite in the extracellular. Dihydrolipoyl Dehydrogenase (EC 1.8.1.4), encoded by LPO. PMID 11013238, 9665099. Closed in the default model.
- H2O + beta-casomorphin → isoleucine + beta-casomorphin (1-6) in the extracellular. RE0936E, encoded by ACE2. PMID 10969042, 11815627. Closed in the default model.
- H2O + neocasomorphin → isoleucine + neocasomorphin (1-5) in the extracellular. RE0937E (EC 3.1.6.2), encoded by ACE2. PMID 10969042, 11815627. Closed in the default model.
- H2O + apelin-13 → phenylalanine + apelin-(1-12) in the extracellular. RE0938E, encoded by ACE2. PMID 10969042, 11384769, 11815627. Closed in the default model.
- 3 H2O2 + 2 Cyanosulfurous Acid Anion → 6 H+ + 2 H2O + 2 sulfite + 2 Cyanate in the extracellular. Peroxidase (EC 1.11.1.7), encoded by LPO. PMID 11013238.
- H2O + 2,3-cyclic-UMP ⇌ H+ + 3-UMP in the extracellular. 2',3'-Cyclic-Nucleotide 3'-Phosphodiesterase (EC 3.1.4.37), encoded by CNP. PMID 12225906.
- 2 H2O + kinetensin → leucine + phenylalanine + kinetensin 1-7 in the extracellular. Chymase (EC 3.4.21.39), encoded by CMA1. PMID 1800960. Closed in the default model.
- H2O + kinetensin → leucine + kinetensin 1-8 in the extracellular. Carboxypeptidase A (EC 3.4.17.1), encoded by CPA1 or CPA2 or CPA5 or CPA6. PMID 1800960. Closed in the default model.
- H2O + neuromedin N → leucine + neuromedin N(1-4) in the extracellular. Carboxypeptidase A (EC 3.4.17.1), encoded by CPA1 or CPA2 or CPA5 or CPA6. PMID 1309362. Closed in the default model.
- H2O + N-acetyl-seryl-aspartyl-lysyl-proline → N-acetyl-seryl-aspartate + lysyl-proline in the extracellular. Peptidyl-Dipeptidase A (EC 3.4.15.1), encoded by ACE2 or ACE. PMID 11244003. Closed in the default model.
- chloride + H+ + H2O2 ⇌ H2O + hypochlorite in the extracellular. Peroxidase (EC 1.11.1.7), encoded by LPO. PMID 10753880.
- H+ + nitrite + hypochlorite ⇌ H2O + nitryl-chloride in the extracellular. Peroxidase (EC 1.11.1.7), encoded by LPO. PMID 9450756.
- H2O + gamma-CEHC-glucuronide ⇌ H+ + glucuronate + gamma-carboxyethyl-hydroxychroman in the extracellular. Beta-Glucuronidase (EC 3.2.1.31), encoded by KL. PMID 10191290.
- H2O + alpha-CEHC-glucuronide → H+ + glucuronate + 3-carboxy-alpha-chromanol in the extracellular. Beta-Glucuronidase (EC 3.2.1.31), encoded by KL. PMID 10191290, 10690708, 11087858, 11818531. Closed in the default model.
- PAPS + P-Cresol → PAP + P-Cresol Sulfate in the cytosol. P-Cresol Sulfate Formation from P-Cresol, encoded by SULT1A1. PMID 19667173, 22306194. Closed in the default model.
- H+ + OAA → CO2 + pyruvate in the cytosol. Oxaloacetate Decarboxylase, no gene assigned. Closed in the default model.
- de-Fuc form of PA6 (wo peptide linkage) [cytosol] → de-Fuc form of PA6 (wo peptide linkage) [lysosome]. Transport of De-Fuc Form of Pa6, Lysosomal, no gene assigned. Closed in the default model.
- dADP + H2O + oxidized thioredoxin → ADP + thioredoxin in the mitochondria. 2-Deoxyuridine 5-Diphosphate:Oxidized-Thioredoxin 2-Oxidoreductase (EC 1.17.4.1), encoded by (RRM2B and TXN2 and RRM1 and RRM2) or (RRM2B and TXN and RRM1 and RRM2). PMID 5553404, 5671058.
- NADP+ + thioredoxin → H+ + NADPH + oxidized thioredoxin in the mitochondria. NADPH:Oxidized-Thioredoxin Oxidoreductase (EC 1.8.1.9), encoded by TXNRD2 or TXNRD1. PMID 5553404, 5671058.
- dGDP + H2O + oxidized thioredoxin → GDP + thioredoxin in the mitochondria. 2-Deoxyuridine 5-Diphosphate:Oxidized-Thioredoxin 2-Oxidoreductase (EC 1.17.4.1), encoded by (RRM2B and TXN2 and RRM1 and RRM2) or (RRM2B and TXN and RRM1 and RRM2). PMID 5553404, 5671058.